Valine, leucine and isoleucine degradation in Rhodovulum sulfidophilum AB26
Subsystem of EMBL GEMs Rhodovulum sulfidophilum AB26, a genome-scale metabolic model of Rhodovulum sulfidophilum AB26. It holds 3 reactions and 2 genes.
The model file names no subsystems; reactions are grouped by the subsystem or pathway that their identifiers have in BiGG, VMH, KEGG or MetaCyc, so a group may be only a fragment of its pathway.

1. 2 Methylprop 2 enoyl CoA  2 Methylbut 2 enoyl CoA (ECOAH9ir), EC 4.2.1.17
   H2O + Trans-2-Methylbut-2-enoyl-CoA <=> (S)-3-Hydroxy-2-methylbutyryl-CoA  (cytosol)
   Genes: WP_075783915.1

2. 3 hydroxyacyl CoA dehydrogenase  2 Methylacetoacetyl CoA (HACD9), EC 1.1.1.35
   NAD+ + (S)-3-Hydroxy-2-methylbutyryl-CoA <=> H+ + NADH + 2-Methyl-3-acetoacetyl-CoA  (cytosol)

3. 2-Methylacetyl-CoA thiolase (MACCOAT), EC 2.3.1.9
   CoA + 2-Methyl-3-acetoacetyl-CoA => Acetyl-CoA + Propanoyl-CoA  (cytosol)
   Genes: WP_075785332.1

Genes: WP_075783915.1, WP_075785332.1